EhellemSwiss (maureencarey/paradigm): Intracellular demand
Organism: an organism or community that the file does not name
1 reaction.
The model file names no subsystems; reactions are grouped by the subsystem or pathway that their identifiers have in BiGG, VMH, KEGG or MetaCyc, so a group may be only a fragment of its pathway.

Boundary reactions, cytosol, leaves the system: biomass.